AGORA2 Lactococcus garvieae DCC43: Selenoamino acid metabolism
Organism: Lactococcus garvieae DCC43
3 reactions and 3 genes.
Reactions are grouped by the subsystem they have in other AGORA2 strains.

1. Cystathionine Gamma-Lyase (HMR_7137), EC 4.4.1.1
   H2O + selenomethionine <-> 2-Oxobutanoate + Methaneselenol + Ammonium  (cytoplasm)
   Genes: 1231377.3.1673.peg
   KEGG R04770

2. Se-Adenosylselenohomocysteine Hydrolase (SEAHCYSHYD), EC 3.3.1.1
   H2O + Se-Adenosylselenohomocysteine -> Adenosine + Selenohomocysteine  (cytoplasm)
   Genes: WP_003136288.1
   MetaNetX MNXR4794

3. selenocysteine synthase (SELCYSS), EC 2.9.1.1
   Selenophosphate + L-Seryl-tRNA(Sec) -> H+ + phosphate + L-Selenocysteinyl-tRNA(Sec)  (cytoplasm)
   Genes: C426_RS08625

Genes: 1231377.3.1673.peg, WP_003136288.1, C426_RS08625